A KEGG organism pathway
Organism: Lacticaseibacillus paracasei LC2W (Prokaryotes > Bacteria > Bacilli > Lacticaseibacillus)
Projected from a reference pathway through KEGG orthologs, so not all of it need apply to this organism.

Reaction sequence 1:
Step 1: Ascorbate => L-Ascorbate 6-phosphate. Protein N(pi)-phospho-L-histidine + Ascorbate <=> Protein histidine + L-Ascorbate 6-phosphate (R07671, EC 2.7.1.194). Catalysed by ascorbate PTS system EIIA or EIIAB component: LC2W_0070, LC2W_0341, LC2W_2917; ascorbate PTS system EIIB component: LC2W_0069, LC2W_0342, LC2W_2915; ascorbate PTS system EIIC component: LC2W_0068, LC2W_0343, LC2W_2916.
Step 2: L-Ascorbate 6-phosphate => 3-Dehydro-L-gulonate 6-phosphate. L-Ascorbate 6-phosphate + H2O <=> 3-Dehydro-L-gulonate 6-phosphate (R07677, EC 3.1.1.-). Catalysed by L-ascorbate 6-phosphate lactonase: LC2W_2918.
Step 3: 3-Dehydro-L-gulonate 6-phosphate => L-Xylulose 5-phosphate. 3-Dehydro-L-gulonate 6-phosphate + H+ <=> L-Xylulose 5-phosphate + CO2 (R07125, EC 4.1.1.85). Catalysed by 3-dehydro-L-gulonate-6-phosphate decarboxylase: LC2W_2914.
Step 4: L-Xylulose 5-phosphate => L-Ribulose 5-phosphate. L-Ribulose 5-phosphate <=> L-Xylulose 5-phosphate (R03244, EC 5.1.3.22). Catalysed by L-ribulose-5-phosphate 3-epimerase: LC2W_2912.
Step 5: L-Ribulose 5-phosphate <=> D-Xylulose 5-phosphate (R05850, EC 5.1.3.4). Catalysed by L-ribulose-5-phosphate 4-epimerase: araD (LC2W_2910).

This pathway is Ascorbate and aldarate metabolism - Lacticaseibacillus paracasei LC2W.
KEGG pathway lce00053
Class: Metabolism > Carbohydrate metabolism

Modules complete in this genome:
  Ascorbate degradation, ascorbate => D-xylulose-5P (M00550)
